One subsystem of Path2Models BMID000000141164, a genome-scale metabolic model of Francisella tularensis subsp. tularensis (strain FSC 198): 2 reactions and 2 genes.
The model assigns no subsystems; reactions are grouped by the KEGG pathway of their KEGG reaction, so a group may be only a fragment of its pathway. Arrows are two-way because the pipeline did not curate directions.

1. D-alanine:D-alanine ligase (ADP-forming), EC 6.3.2.4
   H(+) + D-alanyl-D-alanine + ADP + phosphate <=> 2 D-alanine zwitterion + ATP  (intracellular)
   Genes: FTF0185

2. alanine racemase, EC 5.1.1.1
   D-alanine zwitterion <=> L-alanine zwitterion  (intracellular)
   Genes: FTF0573

Genes: FTF0185, FTF0573

Subsystem: D-Alanine metabolism